525368.3 (emmamglass/ProbioticsAndWomensHealth), a genome-scale metabolic model of Mycobacterium parascrofulaceum ATCC BAA-614: subsystems with one or two reactions
The model file names no subsystems; reactions are grouped by the subsystem or pathway that their identifiers have in BiGG, VMH, KEGG or MetaCyc, so a group may be only a fragment of its pathway.
Identifiers like mia:OCU_18710 are KEGG genes, often of other species, which seem to stand in for this genome's matching genes.

1. Isochorismate Pyruvate-Lyase (Salicylate-Forming), EC 4.2.99.21
   Isochorismate → Pyruvate + SALC  (cytosol)
   Genes: mia:OCU_18710 or amr:AM1_2333
2. (2S,3S)-2,3-dihydro-2,3-dihydroxybenzoate:NAD+ oxidoreductase, EC 1.3.1.28
   2,3-Dihydroxy-2,3-dihydrobenzoate + NAD → NADH + H+ + 2,3-Dihydroxybenzoate  (cytosol)
   Genes: mich:FJK98_01255
Subsystem: Biosynthesis of siderophore group nonribosomal peptides

1. Pyruvate Dehydrogenase, EC 1.2.1.-, 1.2.1.M10, 1.2.4.1
   NAD + CoA + Pyruvate ⇌ NADH + Acetyl-CoA + CO2  (cytosol)
   Genes: mid:MIP_00160 or swi:Swit_5151 or mkn:MKAN_04190 or mchi:AN480_08575 or dor:Desor_4331 or cap:CLDAP_39200 or mkn:MKAN_18225 or mir:OCQ_15090 or mkn:MKAN_04200 or nbr:O3I_019205 or myo:OEM_07340 or mpa:MAP_2307c or mkn:MKAN_04195 or des:DSOUD_2790 or mav:MAV_2196 or pleo:OHA_2_00076
Subsystem: pyruvate fermentation to acetate and lactate I

1. 2-Oxoglutarate dehydrogenase complex, EC 1.2.1.M9, 1.2.4.2, 1.8.1.4
   NAD + CoA + 2-Oxoglutarate ⇌ Succinyl-CoA + NADH + CO2  (cytosol)
   Genes: stp:Strop_3690 or swi:Swit_5151 or cap:CLDAP_39200 or mkn:MKAN_18225 or cdi:DIP1002 or mmal:CKJ54_09975 or nbr:O3I_019205 or des:DSOUD_2790 or ctr:CT_055
Subsystem: superpathway of cytosolic glycolysis (plants), pyruvate dehydrogenase and TCA cycle

1. S-adenosyl-L-methionine:pretetramid C-methyltransferase, EC 2.1.1.-, 2.1.1.M31
   1,3,10,11,12-pentahydroxytetracene-2-carboxamide + S-Adenosyl-L-methionine → 6-Methylpretetramide + S-Adenosyl-homocysteine + H+  (cytosol)
   Genes: msa:Mycsm_04325
2. 6-methylpretetramide,NADPH:oxygen oxidoreductase (4-hydroxylating), EC 1.14.-.-, 1.14.13.232
   NADPH + O2 + H+ + 6-Methylpretetramide → 4-Hydroxy-6-methylpretetramide + H2O + NADP  (cytosol)
   Genes: ag:AAZ78329 or kau:B6264_18485
Subsystem: Tetracycline biosynthesis

1. Atech2, EC 4.2.1.119, 4.2.1.17, 4.2.1.55
   3-Hydroxybutanoyl-CoA ⇌ H2O + Crotonyl-CoA  (cytosol)
   Genes: sdf:ACG33_12435 or mcb:Mycch_5592 or dex:HWD60_13890 or mit:OCO_35170 or mpa:MAP_3949c or mmm:W7S_16850 or mchi:AN480_18040 or myo:OEM_11110 or mcz:BN45_60020 or mcht:MCHIJ_42380 or mit:OCO_09560 or nca:Noca_0802 or mchi:AN480_14590 or mmal:CKJ54_05360 or dih:G7047_23800 or mmal:CKJ54_02520 or mav:MAV_0247 or mit:OCO_16500 or mav:MAV_4499 or mmal:CKJ54_07475 or mit:OCO_31590 or mxe:MYXE_24720 or mkn:MKAN_09340 or mxe:MYXE_40140 or mav:MAV_4951 or mavi:RC58_16325 or mid:MIP_00251 or mhad:B586_03625 or mao:MAP4_4227 or mhas:MHAS_00736 or mpa:MAP_0683 or mav:MAV_1283 or mmal:CKJ54_17920 or mit:OCO_28130 or mchi:AN480_04935 or mfj:MFLOJ_05350 or mit:OCO_27820 or mfj:MFLOJ_41210
Subsystem: unsaturated, even numbered fatty acid beta-oxidation

1. Propionate--Coa Ligase, EC 6.2.1.1, 6.2.1.17
   ATP + CoA + Propionate → PPi + AMP + H+ + Propionyl-CoA  (cytosol)
   Genes: mav:MAV_0462 or tcb:TCARB_0218 or rch:RUM_09930 or mrb:Mrub_1301 or lok:Loa_02491 or abf:AMK58_23185 or mkn:MKAN_04185 or mgi:Mflv_4983
Subsystem: beta-alanine biosynthesis II

1. rxn04290, EC 4.2.1.-
   dTDP-4-oxo-6-deoxy-D-glucose → dTDP 1-ester with (6R)-5,6-dihydro-4-hydroxy-6-methyl-5-oxo-2H-pyran + H2O  (cytosol)
   Genes: ag:ABV49606
2. rxn06929, EC 4.2.1.-, 4.2.1.159
   dTDP-4-oxo-6-deoxy-D-glucose → dTDP-3,4-dioxo-2,6-dideoxy-D-glucose + H2O  (cytosol)
   Genes: ag:ABV49606
Subsystem: Polyketide sugar unit biosynthesis

1. S-Adenosyl-L-Methionine:Mycinamicin Iii 3''-O-Methyltransferase, EC 2.1.1.237
   Mycinamicin III + S-Adenosyl-L-methionine ⇌ Mycinamicin IV + S-Adenosyl-homocysteine + H+  (cytosol)
   Genes: ag:BAA03670
Subsystem: mycinamicin biosynthesis

1. O3-Acetyl-L-serine acetate-lyase (adding hydrogen sulfide), EC 2.5.1.47
   Selenide + O-Acetyl-L-serine ⇌ Selenocysteine + Acetate  (cytosol)
   Genes: mpa:MAP_2123 or cle:Clole_4171 or mit:OCO_03890 or nfa:PNF1_240 or pfla:Pflav_073950 or nfa:PNF1_580
Subsystem: superpathway of seleno-compound metabolism

1. ATP:molybdopterin adenylyltransferase, EC 2.7.7.75
   Molybdopterin + ATP ⇌ 5'-O-{[({[(5aR,8R,9aR)-2-amino-4-oxo-6-sulfanyl-7-sulfido-3,5,5a,8,9a,10-hexahydro-4H-pyrano[3,2-g]pteridin-8-yl]methoxy}phosphinato)oxy]phosphinato}adenosine + PPi  (cytosol)
   Genes: rpne:NCTC8284_03738 or mtho:MOTHE_c21860
2. Adenylyl-Molybdopterin:Molybdate Molybdate Transferase (Amp-Forming), EC 2.10.1.1
   Molybdate + H+ + 5'-O-{[({[(5aR,8R,9aR)-2-amino-4-oxo-6-sulfanyl-7-sulfido-3,5,5a,8,9a,10-hexahydro-4H-pyrano[3,2-g]pteridin-8-yl]methoxy}phosphinato)oxy]phosphinato}adenosine ⇌ Mo-molybdopterin + H2O + AMP  (cytosol)
   Genes: masz:C9I28_22995 or mmm:W7S_04810 or iva:Isova_2221 or mpa:MAP_3932c or lxl:KDY119_02433 or aai:AARI_04680
Subsystem: molybdenum cofactor biosynthesis

1. Carbonic acid hydro-lyase, EC 4.2.1.1
   H+ + H2CO3 ⇌ H2O + CO2  (cytosol)
   Genes: tmz:Tmz1t_0731 or mmal:CKJ54_06465 or mchi:AN480_23230 or mpa:MAP_0470 or mmal:CKJ54_00550
Subsystem: cyanate degradation

1. (E)-cinnamoyl-CoA:(R)-phenyllactate CoA-transferase, EC 2.8.3.17
   (E)-Cinnamoyl-CoA + PLCT ⇌ (R)-Phenyllactyl-CoA + H+ + (E)-Cinnamate  (cytosol)
   Genes: cbo:CBO3292 or piv:NCTC13079_00074 or cld:CLSPO_c34120
Subsystem: Tropane, piperidine and pyridine alkaloid biosynthesis

1. GDPmannose:dolichyl-phosphate O-beta-D-mannosyltransferase, EC 2.4.1.83
   Dolichyl phosphate + H+ + GDP-mannose ⇌ Dolichyl phosphate D-mannose + GDP  (cytosol)
   Genes: noa:BKM31_23635 or mba:Mbar_A1132 or rjg:CCGE525_33060 or oai:OLEAN_C32750 or mit:OCO_24400
Subsystem: N-Glycan biosynthesis

1. R07385, EC 3.1.4.4
   Plasmenylethanolamine + H2O ⇌ 2-Acyl-1-(1-alkenyl)-sn-glycero-3-phosphate + H+ + Aminoethanol  (cytosol)
   Genes: ppul:RO07_21795 or fsi:Flexsi_0525 or nwa:Nwat_1713 or buq:AC233_34115
2. Plasmenylethanolamine ethanolamine phosphohydrolase, EC 3.1.4.3
   H2O + Plasmenylethanolamine ⇌ 1-Alkenyl-2-acylglycerol + H+ + Phosphoethanolamine  (cytosol)
   Genes: amq:AMETH_4401
Subsystem: Ether lipid metabolism

1. R09266, EC 4.2.1.-
   7,9,12-Decaketide intermediate 2 ⇌ 7,9,12-Decaketide intermediate 3 + 2 H2O  (cytosol)
   Genes: ag:AAF70103
2. R09267, EC 4.2.1.-
   7,9,12-Decaketide intermediate 5 ⇌ 7,9,12-Decaketide intermediate 6 + 2 H2O  (cytosol)
   Genes: ag:AAF70103
Subsystem: Biosynthesis of type II polyketide backbone

1. N-acetyldemethylphosphinothricin:L-alanine:L-alanine ligase(AMP-forming)
   N-Adpt + H2O + 3 ATP + 2 L-Alanine ⇌ N-Acetyldemethylphosphinothricin tripeptide + 3 PPi + 3 AMP + 6 H+  (cytosol)
   Genes: ag:CAJ14037
Subsystem: Phosphonate and phosphinate metabolism

1. S-(Hydroxymethyl)Mycothiol:Nad+ Oxidoreductase, EC 1.1.1.306
   (1S,2R,3R,4S,5S,6R)-2,3,4,5,6-pentahydroxycyclohexyl 2-{[N-acetyl-S-(hydroxymethyl)-L-cysteinyl]amino}-2-deoxy-alpha-D-glucopyranoside + NAD ⇌ S-Formylmycothiol + NADH + H+  (cytosol)
   Genes: mpa:MAP_2008 or bfa:Bfae_21860
Subsystem: methanol oxidation to carbon dioxide

1. R05506, EC 2.3.1.-, 2.3.1.16
   Benzoyl acetyl-CoA + CoA ⇌ Benzoyl-CoA + Acetyl-CoA  (cytosol)
   Genes: mpa:MAP_2060c or mia:OCU_11800 or mit:OCO_07240 or mav:MAV_3681 or mcb:Mycch_5590 or mav:MAV_4185 or mshg:MSG_04280 or tsv:DSM104635_03035
Subsystem: Ethylbenzene degradation

1. Glu-Trna(Gln):L-Glutamine Amido-Ligase(Adp-Forming), EC 6.3.5.7
   Glu-tRNA(Gln) + H2O + ATP + L-Glutamine ⇌ Gln-tRNA(Gln) + ADP + Phosphate + L-Glutamate + H+  (cytosol)
   Genes: mit:OCO_36790 or mmal:CKJ54_17430 or era:ERE_19120 or mid:MIP_05564
2. Asp-tRNA(Asn):L-glutamine amido-ligase (ADP-forming), EC 6.3.5.6
   Asn-tRNA(Asn) + ADP + Phosphate + L-Glutamate + 2 H+ ⇌ Asp-tRNA(Asn) + H2O + ATP + L-Glutamine  (cytosol)
   Genes: mit:OCO_36790 or mmal:CKJ54_17430 or era:ERE_19120 or mid:MIP_05564
Subsystem: Aminoacyl-tRNA biosynthesis

1. clavulanate:NADP+ oxidoreductase
   Clavulanate-9-aldehyde + NADPH + H+ ⇌ Clavulanate + NADP  (cytosol)
   Genes: sclf:BB341_07840
Subsystem: Clavulanic acid biosynthesis

1. 4-Hydroxyacetophenone Monooxygenase, EC 1.14.13.84
   4'-Hydroxyacetophenone + NADPH + O2 → 4-Hydroxyphenylacetate + H2O + NADP  (cytosol)
   Genes: mao:MAP4_2403 or mchi:AN480_13895
Subsystem: Bisphenol degradation

1. flaviolin,NADPH:oxygen oxidoreductase, EC 1.14.21.7
   2 Flaviolin + NADPH + O2 + H+ → 3,8'-Biflaviolin + 2 H2O + NADP  (cytosol)
   Genes: sacg:FDZ84_31495 or srn:A4G23_00271
2. flaviolin,NADPH:oxygen oxidoreductase, EC 1.14.21.7
   2 Flaviolin + NADPH + O2 + H+ → 3,3'-Biflaviolin + 2 H2O + NADP  (cytosol)
   Genes: sacg:FDZ84_31495 or srn:A4G23_00271
Subsystem: flaviolin dimer and mompain biosynthesis

1. Atp:3'-Dephospho-Coa 5-Triphosphoribosyltransferase, EC 2.4.2.52, 2.7.8.25
   Dephospho-CoA + ATP ⇌ 2'-(5''-triphosphoribosyl)-3'-dephospho-CoA + Adenine  (cytosol)
   Genes: auh:AWM75_07060
Subsystem: citrate lyase activation

1. Gallate:oxygen 3,4-oxidoreductase (decyclizing), EC 1.13.11.3
   Gallate + O2 → 2-Pyrone-4,6-dicarboxylate + H2O + H+  (cytosol)
   Genes: mmal:CKJ54_15600 or mav:MAV_3506
Subsystem: gallate degradation II

1. Beta-D-Glucosyl-2-Coumarinate Glucohydrolase, EC 3.2.1.21
   beta-D-Glucosyl-2-coumarinate + H2O ⇌ 2-Coumarinate + beta-D-Glucose  (cytosol)
   Genes: mchi:AN480_25510 or psei:GCE65_08370 or lxy:O159_27230 or mfol:DXT68_14260
2. S-Adenosyl-L-Methionine:Caffeoyl-Coa 3-O-Methyltransferase, EC 2.1.1.104
   5-Hydroxyferuloyl-CoA + S-Adenosyl-L-methionine ⇌ Sinapoyl-CoA + S-Adenosyl-homocysteine + H+  (cytosol)
   Genes: tco:Theco_1395 or opr:Ocepr_0065 or rca:Rcas_1933
Subsystem: Phenylpropanoid biosynthesis

1. R05677
   N-Acetylpuromycin + H2O ⇌ Puromycin + Acetate  (cytosol)
   Genes: ag:CAA63158
2. rxn03942, EC 2.3.-.-
   N6,N6,O-Trimethylpuromycin-5'-phosphate + Acetyl-CoA → N-Acetyl-N6,N6,O-tridemethylpuromycin-5'-phosphate + CoA + H+  (cytosol)
   Genes: ag:AAA64928
Subsystem: Puromycin biosynthesis

1. 4'-demethylrebeccamycin D-glucose-lyase, EC 4.3.3.5
   1,11-dichloro-12-(beta-D-glucopyranosyl)-12,13-dihydro-5H-indolo[2,3-a]pyrrolo[3,4-c]carbazole-5,7(6H)-dione + H2O ⇌ Dichloroarcyriaflavin A + beta-D-Glucose  (cytosol)
   Genes: ag:BAC10673
2. Dichlorochromopyrrolate,Nadh:Oxygen 2,5-Oxidoreductase (Dichloroarcyriaflavin A-Forming), EC 1.13.12.17
   3,4-Bis(7-chloroindol-3-yl)pyrrole-2,5-dicarboxylate + 4 NADH + 4 O2 + 6 H+ → Dichloroarcyriaflavin A + 6 H2O + 4 NAD + 2 CO2  (cytosol)
   Genes: ag:BAC10677
Subsystem: rebeccamycin biosynthesis

1. (2S)-2-Amino-4-Deoxychorismate:L-Glutamate Aminotransferase, EC 2.6.1.86
   L-Glutamine + Chorismate ⇌ 2-amino-2-deoxyisochorismic acid + L-Glutamate  (cytosol)
   Genes: mste:MSTE_00260
Subsystem: phenazine-1-carboxylate biosynthesis

1. 7alpha,12alpha-dihydroxy-3-oxochol-4-enoate hydro-lyase, EC 4.2.1.106
   7alpha,12alpha-Dihydroxy-3-oxochol-4-enoate → 12alpha-Hydroxy-3-oxochola-4,6-dienoate + H2O  (cytosol)
   Genes: ag:AAC45413
Subsystem: bile acid 7alpha-dehydroxylation

1. S-sulfanylglutathione:oxygen oxidoreductase, EC 1.13.11.18
   S-Sulfanylglutathione + H2O + O2 → GSH + H+ + Sulfite  (cytosol)
   Genes: acid:CBP33_02545
Subsystem: sulfide oxidation III (persulfide dioxygenase)

1. Udp-N-Acetyl-D-Glucosamine:Undecaprenyl-Phosphate N-Acetyl-D-Glucosamine Phosphotransferase, EC 2.7.8.33
   UDP-N-acetylglucosamine + Undecaprenylphosphate ⇌ Undecaprenyl diphospho N-acetyl-glucosamine + UMP  (cytosol)
   Genes: mtu:Rv1302
Subsystem: enterobacterial common antigen biosynthesis

1. 4-Hydroxy-2-Oxo-Heptandioate Succinate Semialdehyde-Lyase (Pyruvate-Forming), EC 4.1.2.-, 4.1.2.52
   4-Hydroxy-2-ketopimelate ⇌ Pyruvate + 4-Oxobutanoate  (cytosol)
   Genes: mav:MAV_5121
Subsystem: 4-hydroxyphenylacetate degradation

1. FMNH2:NAD+ oxidoreductase, EC 1.5.1.-, 1.5.1.29, 1.5.1.39
   NAD + FMNH2 ⇌ NADH + FMN + H+  (cytosol)
   Genes: erz:ER308_20105 or lae:LBAT_1462
2. FMN reductase, EC 1.5.1.-, 1.5.1.29, 1.5.1.38
   NADPH + FMN + H+ ⇌ NADP + FMNH2  (cytosol)
   Genes: erz:ER308_20105
Subsystem: Butirosin and neomycin biosynthesis

1. octanoyl-[acp]:protein N6-octanoyltransferase, EC 2.3.1.181
   Apoprotein + Octanoyl-ACP ⇌ Protein N6-(octanoyl)lysine + H+ + ACP  (cytosol)
   Genes: mav:MAV_2271
Subsystem: Lipoic acid metabolism

1. (S)-3-Hydroxybutanoyl-CoA:NADP+ oxidoreductase, EC 1.1.1.157, 1.1.1.36
   3-Hydroxybutanoyl-CoA + NADP ⇌ NADPH + H+ + Acetoacetyl-CoA  (cytosol)
   Genes: mav:MAV_4681
Subsystem: acetyl-CoA fermentation to butanoate II

1. 2',7-dihydroxy-4',5'-methylenedioxyisoflavone reductase, EC 1.3.1.45
   Vestitone + NADP ⇌ 2'-Hydroformononetin + NADPH + 2 H+  (cytosol)
   Genes: noy:EXE57_01015
Subsystem: Isoflavonoid biosynthesis

1. 3-Ketolactose Hydrolase, EC 3.2.1.23
   3-Ketolactose + H2O ⇌ 3-Keto-beta-D-galactose + beta-D-Glucose  (cytosol)
   Genes: svl:Strvi_4382
Subsystem: lactose degradation II

1. N-(6-Aminohexanoyl)-6-aminohexanoate amidohydrolase, EC 3.5.1.46
   N-(6-Aminohexanoyl)-6-aminohexanoate + H2O ⇌ 2 Epsilcapramine  (cytosol)
   Genes: ag:BAA05087
Subsystem: nylon-6 oligomer degradation

1. L-Aspartate-4-Semialdehyde Hydro-Lyase (Adding Pyruvate And Cyclizing), EC 4.2.1.52
   Pyruvate + L-Aspartate4-semialdehyde → Dihydrodipicolinate + 2 H2O + H+  (cytosol)
Subsystem: L-lysine biosynthesis I

1. RXN-8926
   3 H2O + H+ + Isobutyryl-CoA + 2 Malonyl-acyl-carrierprotein- ⇌ (E)-8-methyl-6-nonenoate + 4 O2 + CoA + 2 ACP  (cytosol)
2. rxn41088_c
   9 NADPH + 8 H+ + Isobutyryl-CoA + 2 Malonyl-acyl-carrierprotein- ⇌ 5 H2O + 9 NADP + CoA + 2 ACP + (E)-8-methyl-6-nonenoate  (cytosol)
Subsystem: capsaicin biosynthesis

1. 2Keto-4Methyl-Pentanoate-Dehydrog-Rxn.M, EC 1.2.1.25
   NAD + CoA + 4MOP ⇌ NADH + CO2 + Isovaleryl-CoA  (cytosol)
Subsystem: L-leucine degradation I

1. RXN-9458.ce
   2 Fe2+ [extracellular] ⇌ 2 Fe2+ [cytosol]
Subsystem: iron reduction and absorption

1. rxn41427_c, EC 2.8.1.m
   2 Reduced-ferredoxins + 3 H+ + H2S + L-Aspartate4-semialdehyde ⇌ 2 Oxidized-ferredoxins + H2O + Homocysteine  (cytosol)
Subsystem: L-methionine biosynthesis IV (archaea)

1. phenylacetyl-CoA dehydrogenase, EC 1.17.5.1
   H2O + Phenylacetyl-CoA + 2 Ubiquinone-8 → Phenylglyoxylyl-CoA + 2 Ubiquinol-8  (cytosol)
Subsystem: anaerobic aromatic compound degradation (Thauera aromatica)

1. D-glucose transport in via proton symport (periplasm)
   D-Glucose [extracellular] + H+ [extracellular] ⇌ D-Glucose [cytosol] + H+ [cytosol]
Subsystem: 1,3-propanediol biosynthesis (engineered)